Pyruvate metabolism in Gardnerella vaginalis
Subsystem of 2702.469 (emmamglass/bacterialvaginosis_interactions), a genome-scale metabolic model of Gardnerella vaginalis. It holds 4 reactions and 5 genes.
The model file names no subsystems; reactions are grouped by the subsystem or pathway that their identifiers have in BiGG, VMH, KEGG or MetaCyc, so a group may be only a fragment of its pathway.
Identifiers like gvg:HMPREF0421_20976 are KEGG genes, often of other species, which seem to stand in for this genome's matching genes.

1. NTP:pyruvate O2-phosphotransferase (rxn01667_c), EC 2.7.1.40
   NTP + Pyruvate <-> NDP + Phosphoenolpyruvate + H+  (cytosol)
   Genes: gvg:HMPREF0421_20976

2. Phosphoenolpyruvate Carboxylase (rxn32421_c), EC 4.1.1.31
   H2O + CO2 + Phosphoenolpyruvate <-> Oxaloacetate + Phosphate + H+  (cytosol)
   Genes: gvh:HMPREF9231_0029 or gvg:HMPREF0421_20155

3. Pyruvate Formate Lyase (rxn34258_c), EC 2.3.1.54
   CoA + Pyruvate <-> Acetyl-CoA + Formate  (cytosol)
   Genes: gvg:HMPREF0421_20633

4. Glyoxalase Ii (rxn33079_c), EC 3.1.2.6
   (R)-S-Lactoylglutathione + H2O <-> D-Lactate + GSH + H+  (cytosol)
   Genes: ptt:VY86_02615

Genes: gvh:HMPREF9231_0029, gvg:HMPREF0421_20155, gvg:HMPREF0421_20976, gvg:HMPREF0421_20633, ptt:VY86_02615